One subsystem of EMBL GEMs Caulobacter crescentus NA1000, a genome-scale metabolic model of Caulobacter crescentus NA1000: 118 reactions and 15 genes.
The model file names no subsystems; reactions are grouped by the subsystem or pathway that their identifiers have in BiGG, VMH, KEGG or MetaCyc, so a group may be only a fragment of its pathway.

1. Acyl-(acyl carrier protein):phosphate acyltransferase (C12:0)
   Dodecanoyl-ACP (n-C12:0ACP) + H+ + Phosphate -> Acyl carrier protein + Dodecanoly-phosphate (n-C12:0)  (cytosol)
   Genes: CCNA_01431 or (CCNA_01431 and CCNA_01749)

2. Acyl-phosphate:glycerol-3-phosphate acyltransferase (C12:0)
   Dodecanoly-phosphate (n-C12:0) + Glycerol 3-phosphate -> 1-dodecanoyl-sn-glycerol 3-phosphate + H+ + Phosphate  (cytosol)
   Genes: CCNA_02528

3. 1-tetradecanoyl-sn-glycerol 3-phosphate O-acyltransferase (n-C12:0), EC 2.3.1.51
   1-dodecanoyl-sn-glycerol 3-phosphate + Dodecanoyl-ACP (n-C12:0ACP) -> Acyl carrier protein + 1,2-didodecanoyl-sn-glycerol 3-phosphate  (cytosol)

4. CDP-diacylglycerol synthetase (n-C12:0), EC 2.7.7.41
   CTP + H+ + 1,2-didodecanoyl-sn-glycerol 3-phosphate -> CDP-1,2-didodecanoylglycerol + Diphosphate  (cytosol)
   Genes: CCNA_01995

5. Phosphatidylglycerol synthase (n-C12:0), EC 2.7.8.5
   CDP-1,2-didodecanoylglycerol + Glycerol 3-phosphate -> CMP + H+ + Phosphatidylglycerophosphate (didodecanoyl, n-C12:0)  (cytosol)
   Genes: CCNA_03002

6. Phosphatidylserine syntase (n-C12:0), EC 2.7.8.8
   CDP-1,2-didodecanoylglycerol + L-Serine -> CMP + H+ + Phosphatidylserine (didodecanoyl, n-C12:0)  (cytosol)

7. Phosphatidylserine decarboxylase (n-C12:0), EC 4.1.1.65
   H+ + Phosphatidylserine (didodecanoyl, n-C12:0) -> CO2 + Phosphatidylethanolamine (didodecanoyl, n-C12:0)  (cytosol)

8. Acyl-(acyl carrier protein):phosphate acyltransferase (C14:0)
   H+ + Myristoyl-ACP (n-C14:0ACP) + Phosphate -> Acyl carrier protein + Tetradecanoyl-phosphate (n-C14:0)  (cytosol)
   Genes: CCNA_01431 or (CCNA_01431 and CCNA_01749)

9. Acyl-phosphate:glycerol-3-phosphate acyltransferase (C14:0)
   Glycerol 3-phosphate + Tetradecanoyl-phosphate (n-C14:0) -> 1-tetradecanoyl-sn-glycerol 3-phosphate + H+ + Phosphate  (cytosol)
   Genes: CCNA_02528

10. 1-tetradecanoyl-sn-glycerol 3-phosphate O-acyltransferase (n-C14:0), EC 2.3.1.51
   1-tetradecanoyl-sn-glycerol 3-phosphate + Myristoyl-ACP (n-C14:0ACP) -> Acyl carrier protein + 1,2-ditetradecanoyl-sn-glycerol 3-phosphate  (cytosol)

11. CDP-diacylglycerol synthetase (n-C14:0), EC 2.7.7.41
   CTP + H+ + 1,2-ditetradecanoyl-sn-glycerol 3-phosphate -> CDP-1,2-ditetradecanoylglycerol + Diphosphate  (cytosol)
   Genes: CCNA_01995

12. Phosphatidylglycerol synthase (n-C14:0)
   CDP-1,2-ditetradecanoylglycerol + Glycerol 3-phosphate -> CMP + H+ + Phosphatidylglycerophosphate (ditetradecanoyl, n-C14:0)  (cytosol)
   Genes: CCNA_03002

13. Phosphatidylserine syntase (n-C14:0)
   CDP-1,2-ditetradecanoylglycerol + L-Serine -> CMP + H+ + Phosphatidylserine (ditetradecanoyl, n-C14:0)  (cytosol)

14. Phosphatidylserine decarboxylase (n-C14:0)
   H+ + Phosphatidylserine (ditetradecanoyl, n-C14:0) -> CO2 + Phosphatidylethanolamine (ditetradecanoyl, n-C14:0)  (cytosol)

15. Acyl-(acyl carrier protein):phosphate acyltransferase (C14:1)
   H+ + Phosphate + Cis-tetradec-7-enoyl-[acyl-carrier protein] (n-C14:1) -> Acyl carrier protein + Tetradecanoyl-phosphate (n-C14:1)  (cytosol)
   Genes: CCNA_01431 or (CCNA_01431 and CCNA_01749)

16. Acyl-phosphate:glycerol-3-phosphate acyltransferase (C14:1)
   Glycerol 3-phosphate + Tetradecanoyl-phosphate (n-C14:1) -> 1-tetradec-7-enoyl-sn-glycerol 3-phosphate + H+ + Phosphate  (cytosol)
   Genes: CCNA_02528

17. 1-tetradec-7-enoyl-sn-glycerol 3-phosphate O-acyltransferase (n-C14:1), EC 2.3.1.51
   1-tetradec-7-enoyl-sn-glycerol 3-phosphate + Cis-tetradec-7-enoyl-[acyl-carrier protein] (n-C14:1) -> Acyl carrier protein + 1,2-ditetradec-7-enoyl-sn-glycerol 3-phosphate  (cytosol)

18. CDP-diacylglycerol synthetase (n-C14:1), EC 2.7.7.41
   CTP + H+ + 1,2-ditetradec-7-enoyl-sn-glycerol 3-phosphate -> CDP-1,2-ditetradec-7-enoylglycerol + Diphosphate  (cytosol)
   Genes: CCNA_01995

19. Phosphatidylglycerol synthase (n-C14:1)
   CDP-1,2-ditetradec-7-enoylglycerol + Glycerol 3-phosphate -> CMP + H+ + Phosphatidylglycerophosphate (ditetradec-7-enoyl, n-C14:1)  (cytosol)
   Genes: CCNA_03002

20. Phosphatidylserine syntase (n-C14:1)
   CDP-1,2-ditetradec-7-enoylglycerol + L-Serine -> CMP + H+ + Phosphatidylserine (ditetradec-7-enoyl, n-C14:1)  (cytosol)

21. Phosphatidylserine decarboxylase (n-C14:1)
   H+ + Phosphatidylserine (ditetradec-7-enoyl, n-C14:1) -> CO2 + Phosphatidylethanolamine (ditetradec-7-enoyl, n-C14:1)  (cytosol)

22. Acyl-(acyl carrier protein):phosphate acyltransferase (C16:0)
   H+ + Palmitoyl-ACP (n-C16:0ACP) + Phosphate -> Acyl carrier protein + Hexadecanoyl-phosphate (n-C16:0)  (cytosol)
   Genes: CCNA_01431 or (CCNA_01431 and CCNA_01749)

23. Acyl-phosphate:glycerol-3-phosphate acyltransferase (C16:0)
   Glycerol 3-phosphate + Hexadecanoyl-phosphate (n-C16:0) -> 1-hexadecanoyl-sn-glycerol 3-phosphate + H+ + Phosphate  (cytosol)
   Genes: CCNA_02528

24. 1-hexadecanoyl-sn-glycerol 3-phosphate O-acyltransferase (n-C16:0), EC 2.3.1.51
   1-hexadecanoyl-sn-glycerol 3-phosphate + Palmitoyl-ACP (n-C16:0ACP) -> Acyl carrier protein + 1,2-dihexadecanoyl-sn-glycerol 3-phosphate  (cytosol)
   Genes: CCNA_02302

25. CDP-diacylglycerol synthetase (n-C16:0), EC 2.7.7.41
   CTP + H+ + 1,2-dihexadecanoyl-sn-glycerol 3-phosphate -> CDP-1,2-dihexadecanoylglycerol + Diphosphate  (cytosol)
   Genes: CCNA_01995

26. CDPPT160
   CDP-1,2-dihexadecanoylglycerol + Myo-Inositol -> CMP + H+ + Phosphatidyl 1D myo inositol  (cytosol)

27. Phosphatidylglycerol synthase (n-C16:0), EC 2.7.8.5
   CDP-1,2-dihexadecanoylglycerol + Glycerol 3-phosphate -> CMP + H+ + Phosphatidylglycerophosphate (dihexadecanoyl, n-C16:0)  (cytosol)
   Genes: CCNA_03002

28. Phosphatidylserine syntase (n-C16:0), EC 2.7.8.8
   CDP-1,2-dihexadecanoylglycerol + L-Serine -> CMP + H+ + Phosphatidylserine (dihexadecanoyl, n-C16:0)  (cytosol)

29. Phosphatidylserine decarboxylase (n-C16:0), EC 4.1.1.65
   H+ + Phosphatidylserine (dihexadecanoyl, n-C16:0) -> CO2 + Phosphatidylethanolamine (dihexadecanoyl, n-C16:0)  (cytosol)

30. Acyl-(acyl carrier protein):phosphate acyltransferase (C16:1)
   H+ + Cis-hexadec-9-enoyl-[acyl-carrier protein] (n-C16:1) + Phosphate -> Acyl carrier protein + Hexadecanoyl-phosphate (n-C16:1)  (cytosol)
   Genes: CCNA_01431 or (CCNA_01431 and CCNA_01749)

31. Acyl-phosphate:glycerol-3-phosphate acyltransferase (C16:1)
   Glycerol 3-phosphate + Hexadecanoyl-phosphate (n-C16:1) -> 1-hexadec-9-enoyl-sn-glycerol 3-phosphate + H+ + Phosphate  (cytosol)
   Genes: CCNA_02528

32. 1-hexadec-7-enoyl-sn-glycerol 3-phosphate O-acyltransferase (n-C16:1), EC 2.3.1.51
   1-hexadec-9-enoyl-sn-glycerol 3-phosphate + Cis-hexadec-9-enoyl-[acyl-carrier protein] (n-C16:1) -> Acyl carrier protein + 1,2-dihexadec-9-enoyl-sn-glycerol 3-phosphate  (cytosol)

33. CDP-diacylglycerol synthetase (n-C16:1), EC 2.7.7.41
   CTP + H+ + 1,2-dihexadec-9-enoyl-sn-glycerol 3-phosphate -> CDP-1,2-dihexadec-9-enoylglycerol + Diphosphate  (cytosol)
   Genes: CCNA_01995

34. Phosphatidylglycerol synthase (n-C16:1), EC 2.7.8.5
   CDP-1,2-dihexadec-9-enoylglycerol + Glycerol 3-phosphate -> CMP + H+ + Phosphatidylglycerophosphate (dihexadec-9-enoyl, n-C16:1)  (cytosol)
   Genes: CCNA_03002

35. Phosphatidylserine syntase (n-C16:1), EC 2.7.8.8
   CDP-1,2-dihexadec-9-enoylglycerol + L-Serine -> CMP + H+ + Phosphatidylserine (dihexadec-9-enoyl, n-C16:1)  (cytosol)

36. Phosphatidylserine decarboxylase (n-C16:1), EC 4.1.1.65
   H+ + Phosphatidylserine (dihexadec-9-enoyl, n-C16:1) -> CO2 + Phosphatidylethanolamine (dihexadec-9enoyl, n-C16:1)  (cytosol)

37. Acyl-(acyl carrier protein):phosphate acyltransferase (C18:0)
   H+ + Octadecanoyl-ACP (n-C18:0ACP) + Phosphate -> Acyl carrier protein + Octadecanoyl-phosphate (n-C18:0)  (cytosol)
   Genes: CCNA_01431 or (CCNA_01431 and CCNA_01749)

38. Acyl-phosphate:glycerol-3-phosphate acyltransferase (C18:0)
   Glycerol 3-phosphate + Octadecanoyl-phosphate (n-C18:0) -> 1-octadecanoyl-sn-glycerol 3-phosphate + H+ + Phosphate  (cytosol)
   Genes: CCNA_02528

39. 1-octadecanoyl-sn-glycerol 3-phosphate O-acyltransferase (n-C18:0), EC 2.3.1.51
   1-octadecanoyl-sn-glycerol 3-phosphate + Octadecanoyl-ACP (n-C18:0ACP) -> Acyl carrier protein + 1,2-dioctadecanoyl-sn-glycerol 3-phosphate  (cytosol)

40. CDP-diacylglycerol synthetase (n-C18:0), EC 2.7.7.41
   CTP + H+ + 1,2-dioctadecanoyl-sn-glycerol 3-phosphate -> CDP-1,2-dioctadecanoylglycerol + Diphosphate  (cytosol)
   Genes: CCNA_01995

41. Phosphatidylglycerol synthase (n-C18:0), EC 2.7.8.5
   CDP-1,2-dioctadecanoylglycerol + Glycerol 3-phosphate -> CMP + H+ + Phosphatidylglycerophosphate (dioctadecanoyl, n-C18:0)  (cytosol)
   Genes: CCNA_03002

42. Phosphatidylserine syntase (n-C18:0), EC 2.7.8.8
   CDP-1,2-dioctadecanoylglycerol + L-Serine -> CMP + H+ + Phosphatidylserine (dioctadecanoyl, n-C18:0)  (cytosol)

43. Phosphatidylserine decarboxylase (n-C18:0), EC 4.1.1.65
   H+ + Phosphatidylserine (dioctadecanoyl, n-C18:0) -> CO2 + Phosphatidylethanolamine (dioctadecanoyl, n-C18:0)  (cytosol)

44. Acyl-(acyl carrier protein):phosphate acyltransferase (C18:1)
   H+ + Cis-octadec-11-enoyl-[acyl-carrier protein] (n-C18:1) + Phosphate -> Acyl carrier protein + Octadecanoyl-phosphate (n-C18:1)  (cytosol)
   Genes: CCNA_01431 or (CCNA_01431 and CCNA_01749)

45. Acyl-phosphate:glycerol-3-phosphate acyltransferase (C18:1)
   Glycerol 3-phosphate + Octadecanoyl-phosphate (n-C18:1) -> 1-octadec-11-enoyl-sn-glycerol 3-phosphate + H+ + Phosphate  (cytosol)
   Genes: CCNA_02528

46. 1-octadec-7-enoyl-sn-glycerol 3-phosphate O-acyltransferase (n-C18:1), EC 2.3.1.51
   1-octadec-11-enoyl-sn-glycerol 3-phosphate + Cis-octadec-11-enoyl-[acyl-carrier protein] (n-C18:1) -> Acyl carrier protein + 1,2-dioctadec-11-enoyl-sn-glycerol 3-phosphate  (cytosol)

47. CDP-diacylglycerol synthetase (n-C18:1), EC 2.7.7.41
   CTP + H+ + 1,2-dioctadec-11-enoyl-sn-glycerol 3-phosphate -> CDP-1,2-dioctadec-11-enoylglycerol + Diphosphate  (cytosol)
   Genes: CCNA_01995

48. Phosphatidylglycerol synthase (n-C18:1), EC 2.7.8.5
   CDP-1,2-dioctadec-11-enoylglycerol + Glycerol 3-phosphate -> CMP + H+ + Phosphatidylglycerophosphate (dioctadec-11-enoyl, n-C18:1)  (cytosol)
   Genes: CCNA_03002

49. Diacylglycerol kinase (n-C16:0), EC 2.7.1.107
   1,2-Diacyl-sn-glycerol (dihexadecanoyl, n-C16:0) + ATP -> ADP + H+ + 1,2-dihexadecanoyl-sn-glycerol 3-phosphate  (cytosol)

50. Lysophospholipase L2 (2-acylglycerophosphotidate, n-C14:1), EC 3.1.1.5
   2-tetradec-7-enoyl-sn-glycerol 3-phosphate + H2O -> Glycerol 3-phosphate + 2 H+ + Tetradecenoate (n-C14:1)  (cytosol)
   Genes: CCNA_02336

51. Glycerol-3-phosphate acyltransferase (C16:0), EC 2.3.1.15
   Glycerol 3-phosphate + Palmitoyl-ACP (n-C16:0ACP) -> 1-hexadecanoyl-sn-glycerol 3-phosphate + Acyl carrier protein  (cytosol)
   Genes: CCNA_02528

52. Glycerol-3-phosphate acyltransferase (C16:1), EC 2.3.1.15
   Glycerol 3-phosphate + Cis-hexadec-9-enoyl-[acyl-carrier protein] (n-C16:1) -> 1-hexadec-9-enoyl-sn-glycerol 3-phosphate + Acyl carrier protein  (cytosol)
   Genes: CCNA_02528

53. Glycerol-3-phosphate acyltransferase (C18:0), EC 2.3.1.15
   Glycerol 3-phosphate + Octadecanoyl-ACP (n-C18:0ACP) -> 1-octadecanoyl-sn-glycerol 3-phosphate + Acyl carrier protein  (cytosol)
   Genes: CCNA_02528

54. Glycerol-3-phosphate acyltransferase (C18:1), EC 2.3.1.15
   Glycerol 3-phosphate + Cis-octadec-11-enoyl-[acyl-carrier protein] (n-C18:1) -> 1-octadec-11-enoyl-sn-glycerol 3-phosphate + Acyl carrier protein  (cytosol)
   Genes: CCNA_02528

55. Glycerol-3-phosphate dehydrogenase (NAD), EC 1.1.1.94
   Glycerol 3-phosphate + NAD+ <-> Dihydroxyacetone phosphate + H+ + NADH  (cytosol)
   Genes: gpsA or CCNA_03278

56. 2-acyl-glycerophospho-ethanolamine acyltransferase (n-C14:1)
   2-Acyl-sn-glycero-3-phosphoethanolamine (n-C14:1) + ATP + Tetradecenoate (n-C14:1) -> AMP + Phosphatidylethanolamine (ditetradec-7-enoyl, n-C14:1) + Diphosphate  (cytosol)
   Genes: CCNA_01807

57. 2-acyl-glycerophospho-glycerol acyltransferase (n-C14:1)
   2-Acyl-sn-glycero-3-phosphoglycerol (n-C14:1) + ATP + Tetradecenoate (n-C14:1) -> AMP + Phosphatidylglycerol (ditetradec-7-enoyl, n-C14:1) + Diphosphate  (cytosol)
   Genes: CCNA_01807

58. Lysophospholipase L2 (2-acylglycerophosphotidate, n-C16:1)
   2-hexadec-9-enoyl-sn-glycerol 3-phosphate + H2O -> Glycerol 3-phosphate + 2 H+ + Hexadecenoate (n-C16:1)  (cytosol)
   Genes: CCNA_02336

59. 2-acyl-glycerophospho-ethanolamine acyltransferase (n-C16:1)
   2-Acyl-sn-glycero-3-phosphoethanolamine (n-C16:1) + ATP + Hexadecenoate (n-C16:1) -> AMP + Phosphatidylethanolamine (dihexadec-9enoyl, n-C16:1) + Diphosphate  (cytosol)
   Genes: CCNA_01807

60. 2-acyl-glycerophospho-glycerol acyltransferase (n-C16:1)
   2-Acyl-sn-glycero-3-phosphoglycerol (n-C16:1) + ATP + Hexadecenoate (n-C16:1) -> AMP + Phosphatidylglycerol (dihexadec-9-enoyl, n-C16:1) + Diphosphate  (cytosol)
   Genes: CCNA_01807

61. Lysophospholipase L2 (2-acylglycerophosphoethanolamine, n-C12:0)
   2-Acyl-sn-glycero-3-phosphoethanolamine (n-C12:0) + H2O -> Dodecanoate (n-C12:0) + Sn-Glycero-3-phosphoethanolamine + H+  (cytosol)
   Genes: CCNA_02336

62. 2-acyl-glycerophospho-ethanolamine acyltransferase (n-C12:0)
   2-Acyl-sn-glycero-3-phosphoethanolamine (n-C12:0) + ATP + Dodecanoate (n-C12:0) -> AMP + Phosphatidylethanolamine (didodecanoyl, n-C12:0) + Diphosphate  (cytosol)
   Genes: CCNA_01807

63. 2-acyl-glycerophospho-glycerol acyltransferase (n-C12:0)
   2-Acyl-sn-glycero-3-phosphoglycerol (n-C12:0) + ATP + Dodecanoate (n-C12:0) -> AMP + Phosphatidylglycerol (didodecanoyl, n-C12:0) + Diphosphate  (cytosol)
   Genes: CCNA_01807

64. Glycerophosphodiester phosphodiesterase (Glycerophosphoethanolamine), EC 3.1.4.46
   Sn-Glycero-3-phosphoethanolamine + H2O -> Ethanolamine + Glycerol 3-phosphate + H+  (cytosol)
   Genes: CCNA_02240 or CCNA_03276 or CCNA_03381

65. Lysophospholipase L2 (2-acylglycerophosphoethanolamine, n-C14:0)
   2-Acyl-sn-glycero-3-phosphoethanolamine (n-C14:0) + H2O -> Sn-Glycero-3-phosphoethanolamine + H+ + Tetradecanoate (n-C14:0)  (cytosol)
   Genes: CCNA_02336

66. 2-acyl-glycerophospho-ethanolamine acyltransferase (n-C14:0)
   2-Acyl-sn-glycero-3-phosphoethanolamine (n-C14:0) + ATP + Tetradecanoate (n-C14:0) -> AMP + Phosphatidylethanolamine (ditetradecanoyl, n-C14:0) + Diphosphate  (cytosol)
   Genes: CCNA_01807

67. 2-acyl-glycerophospho-glycerol acyltransferase (n-C14:0)
   2-Acyl-sn-glycero-3-phosphoglycerol (n-C14:0) + ATP + Tetradecanoate (n-C14:0) -> AMP + Phosphatidylglycerol (ditetradecanoyl, n-C14:0) + Diphosphate  (cytosol)
   Genes: CCNA_01807

68. Lysophospholipase L2 (2-acylglycerophosphoethanolamine, n-C14:1)
   2-Acyl-sn-glycero-3-phosphoethanolamine (n-C14:1) + H2O -> Sn-Glycero-3-phosphoethanolamine + H+ + Tetradecenoate (n-C14:1)  (cytosol)
   Genes: CCNA_02336

69. Lysophospholipase L2 (2-acylglycerophosphoethanolamine, n-C16:0), EC 3.1.1.5
   2-Acyl-sn-glycero-3-phosphoethanolamine (n-C16:0) + H2O -> Sn-Glycero-3-phosphoethanolamine + H+ + Hexadecanoate (n-C16:0)  (cytosol)
   Genes: CCNA_02336 or fzeB

70. 2-acyl-glycerophospho-ethanolamine acyltransferase (n-C16:0), EC 2.3.1.40
   2-Acyl-sn-glycero-3-phosphoethanolamine (n-C16:0) + ATP + Hexadecanoate (n-C16:0) -> AMP + Phosphatidylethanolamine (dihexadecanoyl, n-C16:0) + Diphosphate  (cytosol)
   Genes: CCNA_01807

71. 2-acyl-glycerophospho-glycerol acyltransferase (n-C16:0)
   2-Acyl-sn-glycero-3-phosphoglycerol (n-C16:0) + ATP + Hexadecanoate (n-C16:0) -> AMP + Phosphatidylglycerol (dihexadecanoyl, n-C16:0) + Diphosphate  (cytosol)
   Genes: CCNA_01807

72. Lysophospholipase L2 (2-acylglycerophosphoethanolamine, n-C16:1)
   2-Acyl-sn-glycero-3-phosphoethanolamine (n-C16:1) + H2O -> Sn-Glycero-3-phosphoethanolamine + H+ + Hexadecenoate (n-C16:1)  (cytosol)
   Genes: CCNA_02336

73. Lysophospholipase L2 (2-acylglycerophosphoethanolamine, n-C18:0), EC 3.1.1.5
   2-Acyl-sn-glycero-3-phosphoethanolamine (n-C18:0) + H2O -> Sn-Glycero-3-phosphoethanolamine + H+ + Octadecanoate (n-C18:0)  (cytosol)
   Genes: CCNA_02336 or fzeB

74. 2-acyl-glycerophospho-ethanolamine acyltransferase (n-C18:0), EC 2.3.1.40
   2-Acyl-sn-glycero-3-phosphoethanolamine (n-C18:0) + ATP + Octadecanoate (n-C18:0) -> AMP + Phosphatidylethanolamine (dioctadecanoyl, n-C18:0) + Diphosphate  (cytosol)
   Genes: CCNA_01807

75. 2-acyl-glycerophospho-glycerol acyltransferase (n-C18:0)
   2-Acyl-sn-glycero-3-phosphoglycerol (n-C18:0) + ATP + Octadecanoate (n-C18:0) -> AMP + Phosphatidylglycerol (dioctadecanoyl, n-C18:0) + Diphosphate  (cytosol)
   Genes: CCNA_01807

76. Lysophospholipase L2 (2-acylglycerophosphoglycerol, n-C12:0)
   2-Acyl-sn-glycero-3-phosphoglycerol (n-C12:0) + H2O -> Dodecanoate (n-C12:0) + Glycerophosphoglycerol + H+  (cytosol)
   Genes: CCNA_02336

77. Glycerophosphodiester phosphodiesterase (Glycerophosphoglycerol), EC 3.1.4.46
   Glycerophosphoglycerol + H2O -> Glycerol + Glycerol 3-phosphate + H+  (cytosol)
   Genes: CCNA_03276

78. Lysophospholipase L2 (2-acylglycerophosphoglycerol, n-C14:0)
   2-Acyl-sn-glycero-3-phosphoglycerol (n-C14:0) + H2O -> Glycerophosphoglycerol + H+ + Tetradecanoate (n-C14:0)  (cytosol)
   Genes: CCNA_02336

79. Lysophospholipase L2 (2-acylglycerophosphoglycerol, n-C14:1)
   2-Acyl-sn-glycero-3-phosphoglycerol (n-C14:1) + H2O -> Glycerophosphoglycerol + H+ + Tetradecenoate (n-C14:1)  (cytosol)
   Genes: CCNA_02336

80. Lysophospholipase L2 (2-acylglycerophosphoglycerol, n-C16:0)
   2-Acyl-sn-glycero-3-phosphoglycerol (n-C16:0) + H2O -> Glycerophosphoglycerol + H+ + Hexadecanoate (n-C16:0)  (cytosol)
   Genes: CCNA_02336

81. Lysophospholipase L2 (2-acylglycerophosphoglycerol, n-C16:1)
   2-Acyl-sn-glycero-3-phosphoglycerol (n-C16:1) + H2O -> Glycerophosphoglycerol + H+ + Hexadecenoate (n-C16:1)  (cytosol)
   Genes: CCNA_02336

82. Lysophospholipase L2 (2-acylglycerophosphoglycerol, n-C18:0)
   2-Acyl-sn-glycero-3-phosphoglycerol (n-C18:0) + H2O -> Glycerophosphoglycerol + H+ + Octadecanoate (n-C18:0)  (cytosol)
   Genes: CCNA_02336

83. Lysophospholipase L2 (2-acylglycerophosphoglycerol, n-C18:1)
   2-Acyl-sn-glycero-3-phosphoglycerol (n-C18:1) + H2O -> Glycerophosphoglycerol + H+ + Octadecenoate (n-C18:1)  (cytosol)
   Genes: CCNA_02336

84. 2-acyl-glycerophospho-ethanolamine acyltransferase (n-C18:1)
   2-Acyl-sn-glycero-3-phosphoethanolamine (n-C18:1) + ATP + Octadecenoate (n-C18:1) -> AMP + Phosphatidylethanolamine (dioctadec-11-enoyl, n-C18:1) + Diphosphate  (cytosol)
   Genes: CCNA_01807

85. 2-acyl-glycerophospho-glycerol acyltransferase (n-C18:1)
   2-Acyl-sn-glycero-3-phosphoglycerol (n-C18:1) + ATP + Octadecenoate (n-C18:1) -> AMP + Phosphatidylglycerol (dioctadec-11-enoyl, n-C18:1) + Diphosphate  (cytosol)
   Genes: CCNA_01807

86. Phosphatidylglycerol phosphate phosphatase (periplasm, n-C14:0), EC 3.1.3.27
   H2O + Phosphatidylglycerophosphate (didodecanoyl, n-C12:0) -> Phosphatidylglycerol (didodecanoyl, n-C12:0) + Phosphate  (periplasm)

87. Phospholipase A1 (phosphatidylglycerol, n-C12:0) (periplasm)
   H2O + Phosphatidylglycerol (didodecanoyl, n-C12:0) -> 2-Acyl-sn-glycero-3-phosphoglycerol (n-C12:0) + Dodecanoate (n-C12:0) + H+  (periplasm)

88. Phosphatidylglycerol phosphate phosphatase (periplasm, n-C14:0)
   H2O + Phosphatidylglycerophosphate (ditetradecanoyl, n-C14:0) -> Phosphatidylglycerol (ditetradecanoyl, n-C14:0) + Phosphate  (periplasm)

89. Phospholipase A1 (phosphatidylglycerol, n-C14:0) (periplasm)
   H2O + Phosphatidylglycerol (ditetradecanoyl, n-C14:0) -> 2-Acyl-sn-glycero-3-phosphoglycerol (n-C14:0) + H+ + Tetradecanoate (n-C14:0)  (periplasm)

90. Phosphatidylglycerol phosphate phosphatase (periplasm, n-C14:1)
   H2O + Phosphatidylglycerophosphate (ditetradec-7-enoyl, n-C14:1) -> Phosphatidylglycerol (ditetradec-7-enoyl, n-C14:1) + Phosphate  (periplasm)

91. Phospholipase A1 (phosphatidylglycerol, n-C14:1) (periplasm)
   H2O + Phosphatidylglycerol (ditetradec-7-enoyl, n-C14:1) -> 2-Acyl-sn-glycero-3-phosphoglycerol (n-C14:1) + H+ + Tetradecenoate (n-C14:1)  (periplasm)

92. Phosphatidylglycerol phosphate phosphatase (periplasm, n-C16:0), EC 3.1.3.27
   H2O + Phosphatidylglycerophosphate (dihexadecanoyl, n-C16:0) -> Phosphatidylglycerol (dihexadecanoyl, n-C16:0) + Phosphate  (periplasm)

93. Phospholipase A1 (phosphatidylglycerol, n-C16:0) (periplasm)
   H2O + Phosphatidylglycerol (dihexadecanoyl, n-C16:0) -> 2-Acyl-sn-glycero-3-phosphoglycerol (n-C16:0) + H+ + Hexadecanoate (n-C16:0)  (periplasm)

94. Phosphatidylglycerol phosphate phosphatase (periplasm, n-C16:1), EC 3.1.3.27
   H2O + Phosphatidylglycerophosphate (dihexadec-9-enoyl, n-C16:1) -> Phosphatidylglycerol (dihexadec-9-enoyl, n-C16:1) + Phosphate  (periplasm)

95. Phospholipase A1 (phosphatidylglycerol, n-C16:1) (periplasm)
   H2O + Phosphatidylglycerol (dihexadec-9-enoyl, n-C16:1) -> 2-Acyl-sn-glycero-3-phosphoglycerol (n-C16:1) + H+ + Hexadecenoate (n-C16:1)  (periplasm)

96. Phosphatidylglycerol phosphate phosphatase (periplasm, n-C18:0), EC 3.1.3.27
   H2O + Phosphatidylglycerophosphate (dioctadecanoyl, n-C18:0) -> Phosphatidylglycerol (dioctadecanoyl, n-C18:0) + Phosphate  (periplasm)

97. Phospholipase A1 (phosphatidylglycerol, n-C18:0) (periplasm)
   H2O + Phosphatidylglycerol (dioctadecanoyl, n-C18:0) -> 2-Acyl-sn-glycero-3-phosphoglycerol (n-C18:0) + H+ + Octadecanoate (n-C18:0)  (periplasm)

98. Phosphatidylglycerol phosphate phosphatase (periplasm, n-C18:1), EC 3.1.3.27
   H2O + Phosphatidylglycerophosphate (dioctadec-11-enoyl, n-C18:1) -> Phosphatidylglycerol (dioctadec-11-enoyl, n-C18:1) + Phosphate  (periplasm)

99. Phospholipase A1 (phosphatidylglycerol, n-C18:1) (periplasm)
   H2O + Phosphatidylglycerol (dioctadec-11-enoyl, n-C18:1) -> 2-Acyl-sn-glycero-3-phosphoglycerol (n-C18:1) + H+ + Octadecenoate (n-C18:1)  (periplasm)

100. Phospholipase A1 (phosphatidate, n-C14:1) (periplasm), EC 3.1.1.32
   H2O + 1,2-ditetradec-7-enoyl-sn-glycerol 3-phosphate -> 2-tetradec-7-enoyl-sn-glycerol 3-phosphate + Tetradecenoate (n-C14:1)  (periplasm)

101. Phospholipase A1 (phosphatidate, n-C16:1) (periplasm)
   H2O + 1,2-dihexadec-9-enoyl-sn-glycerol 3-phosphate -> 2-hexadec-9-enoyl-sn-glycerol 3-phosphate + Hexadecenoate (n-C16:1)  (periplasm)

102. Phospholipase A1 (phosphatidylethanolamine, n-C12:0) (periplasm)
   H2O + Phosphatidylethanolamine (didodecanoyl, n-C12:0) -> 2-Acyl-sn-glycero-3-phosphoethanolamine (n-C12:0) + Dodecanoate (n-C12:0) + H+  (periplasm)

103. Phospholipase A1 (phosphatidylethanolamine, n-C14:0) (periplasm)
   H2O + Phosphatidylethanolamine (ditetradecanoyl, n-C14:0) -> 2-Acyl-sn-glycero-3-phosphoethanolamine (n-C14:0) + H+ + Tetradecanoate (n-C14:0)  (periplasm)

104. Phospholipase A1 (phosphatidylethanolamine, n-C14:1) (periplasm)
   H2O + Phosphatidylethanolamine (ditetradec-7-enoyl, n-C14:1) -> 2-Acyl-sn-glycero-3-phosphoethanolamine (n-C14:1) + H+ + Tetradecenoate (n-C14:1)  (periplasm)

105. Phospholipase A1 (phosphatidylethanolamine, n-C16:0) (periplasm), EC 3.1.1.32
   H2O + Phosphatidylethanolamine (dihexadecanoyl, n-C16:0) -> 2-Acyl-sn-glycero-3-phosphoethanolamine (n-C16:0) + H+ + Hexadecanoate (n-C16:0)  (periplasm)

106. Phospholipase A1 (phosphatidylethanolamine, n-C16:1) (periplasm)
   H2O + Phosphatidylethanolamine (dihexadec-9enoyl, n-C16:1) -> 2-Acyl-sn-glycero-3-phosphoethanolamine (n-C16:1) + H+ + Hexadecenoate (n-C16:1)  (periplasm)

107. Phospholipase A1 (phosphatidylethanolamine, n-C18:0) (periplasm), EC 3.1.1.32
   H2O + Phosphatidylethanolamine (dioctadecanoyl, n-C18:0) -> 2-Acyl-sn-glycero-3-phosphoethanolamine (n-C18:0) + H+ + Octadecanoate (n-C18:0)  (periplasm)

108. Phospholipase A1 (phosphatidylethanolamine, n-C18:1) (periplasm)
   H2O + Phosphatidylethanolamine (dioctadec-11-enoyl, n-C18:1) -> 2-Acyl-sn-glycero-3-phosphoethanolamine (n-C18:1) + H+ + Octadecenoate (n-C18:1)  (periplasm)

109. Phospholipase A2 (phosphatidate, n-C12:0) (periplasm), EC 3.1.1.4
   H2O + 1,2-didodecanoyl-sn-glycerol 3-phosphate -> 1-dodecanoyl-sn-glycerol 3-phosphate + Dodecanoate (n-C12:0) + H+  (periplasm)

110. Lysophospholipase L1 (2-acylglycerophosphotidate, n-C12:0) (periplasm), EC 3.1.1.5
   1-dodecanoyl-sn-glycerol 3-phosphate + H2O -> Dodecanoate (n-C12:0) + Glycerol 3-phosphate + H+  (periplasm)
   Genes: CCNA_01836

111. Phospholipase A2 (phosphatidate, n-C14:0) (periplasm), EC 3.1.1.4
   H2O + 1,2-ditetradecanoyl-sn-glycerol 3-phosphate -> 1-tetradecanoyl-sn-glycerol 3-phosphate + H+ + Tetradecanoate (n-C14:0)  (periplasm)

112. Lysophospholipase L1 (2-acylglycerophosphotidate, n-C14:0) (periplasm), EC 3.1.1.5
   1-tetradecanoyl-sn-glycerol 3-phosphate + H2O -> Glycerol 3-phosphate + H+ + Tetradecanoate (n-C14:0)  (periplasm)
   Genes: CCNA_01836

113. Phospholipase A2 (phosphatidate, n-C16:0) (periplasm), EC 3.1.1.4
   H2O + 1,2-dihexadecanoyl-sn-glycerol 3-phosphate -> 1-hexadecanoyl-sn-glycerol 3-phosphate + H+ + Hexadecanoate (n-C16:0)  (periplasm)

114. Lysophospholipase L1 (2-acylglycerophosphotidate, n-C16:0) (periplasm), EC 3.1.1.5
   1-hexadecanoyl-sn-glycerol 3-phosphate + H2O -> Glycerol 3-phosphate + H+ + Hexadecanoate (n-C16:0)  (periplasm)
   Genes: CCNA_01836

115. Phospholipase A2 (phosphatidate, n-C18:0) (periplasm), EC 3.1.1.4
   H2O + 1,2-dioctadecanoyl-sn-glycerol 3-phosphate -> 1-octadecanoyl-sn-glycerol 3-phosphate + H+ + Octadecanoate (n-C18:0)  (periplasm)

116. Lysophospholipase L1 (2-acylglycerophosphotidate, n-C18:0) (periplasm), EC 3.1.1.5
   1-octadecanoyl-sn-glycerol 3-phosphate + H2O -> Glycerol 3-phosphate + H+ + Octadecanoate (n-C18:0)  (periplasm)
   Genes: CCNA_01836

117. Phospholipase A2 (phosphatidate, n-C18:1) (periplasm)
   H2O + 1,2-dioctadec-11-enoyl-sn-glycerol 3-phosphate -> 1-octadec-11-enoyl-sn-glycerol 3-phosphate + H+ + Octadecenoate (n-C18:1)  (periplasm)

118. Lysophospholipase L1 (2-acylglycerophosphotidate, n-C18:1) (periplasm)
   1-octadec-11-enoyl-sn-glycerol 3-phosphate + H2O -> Glycerol 3-phosphate + H+ + Octadecenoate (n-C18:1)  (periplasm)
   Genes: CCNA_01836

Genes: CCNA_01807, CCNA_01431, CCNA_01749, CCNA_02302, CCNA_02528, CCNA_01995, gpsA, CCNA_03278, CCNA_02240, CCNA_03276, CCNA_03381, CCNA_01836, CCNA_02336, fzeB, CCNA_03002

Subsystem: Glycerophospholipid metabolism